A KEGG organism pathway
Organism: Prochlorococcus marinus MIT 9301 (Prokaryotes > Bacteria > Cyanobacteriota > Prochlorococcus)
Derived from the reference map by orthology, which does not show that the pathway is active here.

[Reaction sequence 1 (genes listed for only part of it)]
(1) D-Glucose 1-phosphate => UDP-glucose. Reaction R00289. No gene is listed for this step.
(2) UDP-glucose => Amylose. Reaction R00292. No gene is listed for this step.
(3) From the substrate of step 1: D-Glucose 1-phosphate => ADP-glucose. ATP + D-Glucose 1-phosphate <=> Diphosphate + ADP-glucose (R00948, EC 2.7.7.27). Catalysed by glucose-1-phosphate adenylyltransferase: glgC (P9301_08291).
(4) ADP-glucose => Amylose. ADP-glucose + Amylose <=> ADP + Amylose (R02421, EC 2.4.1.21). Catalysed by starch synthase: glgA (P9301_06351).
(5) Amylose <=> Starch (R02110, EC 2.4.1.18). Catalysed by 1,4-alpha-glucan branching enzyme: glgB (P9301_06101); 1,4-alpha-glucan branching enzyme: P9301_11711.

[Reaction sequence 2]
(1) Starch => D-Glucose 1-phosphate. Starch + Orthophosphate <=> Amylose + D-Glucose 1-phosphate (R02111, EC 2.4.1.1). Catalysed by glycogen phosphorylase: glgP (P9301_17931); 4-alpha-glucanotransferase: malQ (P9301_11881).
(2) D-Glucose 1-phosphate <=> D-Glucose 6-phosphate (R08639, EC 5.4.2.2). Catalysed by phosphoglucomutase: pgm (P9301_00881).

[Further reactions]
- Starch => Maltodextrin. Starch + n H2O <=> (n+1) Maltodextrin (R11261, EC 3.2.1.68). Catalysed by isoamylase: glgX (P9301_15081).
- D-Glucose => D-Glucose 6-phosphate. ATP + D-Glucose <=> ADP + D-Glucose 6-phosphate (R00299, EC 2.7.1.2). Catalysed by glucokinase: glk (P9301_06221).
- D-Glucose 6-phosphate <=> D-Fructose 6-phosphate (R00771, EC 5.3.1.9). Catalysed by glucose-6-phosphate isomerase: pgi (P9301_09691).
- Maltose => D-Glucose + Amylose. Amylose + n D-Glucose <=> n Maltose (R05196, EC 2.4.1.25). Catalysed by 4-alpha-glucanotransferase: malQ.
- UDP-glucose => Sucrose 6'-phosphate. UDP-glucose + D-Fructose 6-phosphate <=> UDP + Sucrose 6'-phosphate (R00766, EC 2.4.1.14). Catalysed by sucrose-phosphate synthase: P9301_19011.
- D-Fructose => D-Fructose 6-phosphate. ATP + D-Fructose <=> ADP + D-Fructose 6-phosphate (R00760, EC 2.7.1.4). Catalysed by fructokinase: P9301_18191.
- Sucrose <=> D-Fructose + D-Glucose 1-phosphate. Sucrose + Orthophosphate <=> D-Fructose + D-Glucose 1-phosphate (R00803, EC 2.4.1.7). Catalysed by sucrose phosphorylase: P9301_08951.

Name of this pathway: Starch and sucrose metabolism - Prochlorococcus marinus MIT 9301
KEGG pathway pmg00500
Class: Metabolism > Carbohydrate metabolism

[Modules complete in this genome]
- Glycogen biosynthesis, glucose-1P => glycogen/starch (M00854)
